One subsystem of Dyadobacter_sp_SG02 (AuReMe/HoloInteract), a genome-scale metabolic model of Dyadobacter sp. SG02: 5 reactions and 8 genes.

reaction | equation | compartment | EC | gene rule | PMID
aldose epimerase | β-D-galactopyranose ⇌ α-D-galactopyranose | cytosol | - | BMW93_RS02195 | -
galactokinase | α-D-galactopyranose + ATP ⇌ H+ + α-D-galactose 1-phosphate + ADP | cytosol | - | (BMW93_RS09430) or (BMW93_RS05430) or (BMW93_RS31560) | -
UDP-glucose:hexose-1-phosphate uridylyltransferase | UDP-α-D-glucose + α-D-galactose 1-phosphate ⇌ UDP-α-D-galactose + α-D-glucopyranose 1-phosphate | cytosol | - | (BMW93_RS31550) or (BMW93_RS05440) | -
UDP-glucose 4-epimerase GalE | UDP-α-D-glucose ⇌ UDP-α-D-galactose | cytosol | - | BMW93_RS09045 | -
phospho-sugar mutase | α-D-glucopyranose 1-phosphate ⇌ D-glucopyranose 6-phosphate | cytosol | - | BMW93_RS02685 | -

Subsystem: D-galactose degradation I (Leloir pathway)